Transport, extracellular in an organism or community that the file does not name (part 3 of 8)
Subsystem of universal_model (complicatedZ/CGP), a genome-scale metabolic model of an organism or community that the file does not name. It holds 1206 reactions and 307 genes.

- 2 Chloride [extracellular space] + oxalate(2-) [cytosol] → 2 Chloride [cytosol] + oxalate(2-) [extracellular space]. Chloride Transport via Oxalate Antiport (2:1), no gene assigned.
- proton [extracellular space] + 2-Dehydro-3-deoxy-D-gluconate [extracellular space] ⇌ proton [cytosol] + 2-Dehydro-3-deoxy-D-gluconate [cytosol]. 2-dehydro-3-deoxy-D-gluconate transport via proton symport, reversible, encoded by g.29565.CDS.956.
- proton [extracellular space] + Ethanolamine [extracellular space] → Ethanolamine [cytosol] + proton [cytosol]. Ethanolamine transport in via proton symport, encoded by g.29565.CDS.3077.
- ATP [cytosol] + Water [cytosol] + Mn2+ [extracellular space] → ADP [cytosol] + proton [cytosol] + Mn2+ [cytosol] + hydrogenphosphate [cytosol]. manganese transport via ABC system (EC 3.6.3.35), no gene assigned.
- 2-Demethylmenaquinone 8 [extracellular space] + ATP [cytosol] + Water [cytosol] → 2-Demethylmenaquinone 8 [cytosol] + ADP [cytosol] + proton [cytosol] + hydrogenphosphate [cytosol]. 2-Demethylmenaquinone 8 uptake via ABC transporter, no gene assigned.
- proton [extracellular space] + 2-methylbutyrate [extracellular space] ⇌ proton [cytosol] + 2-methylbutyrate [cytosol]. 2-methylbutyrate transport via proton symport, no gene assigned.
- proton [extracellular space] + trans-4-hydroxy-L-proline [extracellular space] ⇌ proton [cytosol] + trans-4-hydroxy-L-proline [cytosol]. trans-4-hydroxy-L-proline transport, no gene assigned.
- proton [extracellular space] + 5-Aminopentanoate [extracellular space] ⇌ proton [cytosol] + 5-Aminopentanoate [cytosol]. 5-Aminopentanoate transport via proton symport, no gene assigned.
- proton [extracellular space] + 5-Aminosalicylic Acid (Mesalamine) [extracellular space] ⇌ proton [cytosol] + 5-Aminosalicylic Acid (Mesalamine) [cytosol]. 5-Aminosalicylic Acid (Mesalamine) transport via proton symport, no gene assigned.
- 5-Aminosalicylic Acid (Mesalamine) [extracellular space] ⇌ 5-Aminosalicylic Acid (Mesalamine) [cytosol]. 5-aminosalicylic acid permease, no gene assigned.
- proton [extracellular space] + 4-Aminobenzoyl-Beta-Alanine [extracellular space] ⇌ proton [cytosol] + 4-Aminobenzoyl-Beta-Alanine [cytosol]. 4-Aminobenzoyl-Beta-Alanine transport via proton symport, no gene assigned.
- proton [cytosol] + Allodeoxycholic acid [cytosol] ⇌ proton [extracellular space] + Allodeoxycholic acid [extracellular space]. Allodeoxycholate exporter, encoded by 1121308.3.1517.peg.
- L-alanine [extracellular space] + proton [extracellular space] → L-alanine [cytosol] + proton [cytosol]. L-alanine transport in via proton symport, encoded by M018_RS0108340.
- proton [cytosol] + Allolithocholic acid [cytosol] ⇌ proton [extracellular space] + Allolithocholic acid [extracellular space]. Allolithocholate exporter, encoded by 1121308.3.1517.peg.
- L-arginine [extracellular space] + ATP [cytosol] + Water [cytosol] → ADP [cytosol] + L-arginine [cytosol] + proton [cytosol] + hydrogenphosphate [cytosol]. L-arginine transport via ABC system (EC 3.6.3.21), encoded by 1121308.3.2011_30.peg or 1121308.3.2012_30.peg.
- Butyrate [extracellular space] + proton [extracellular space] ⇌ Butyrate [cytosol] + proton [cytosol]. Butyrate Transport via Proton Symport, Reversible, no gene assigned.
- proton [extracellular space] + Balsalazide [extracellular space] ⇌ proton [cytosol] + Balsalazide [cytosol]. Balsalazide transport via proton symport, no gene assigned.
- Methanethiol [cytosol] ⇌ Methanethiol [extracellular space]. methanethiol diffusion, no gene assigned.
- 5,6-Dihydro-5-fluorouracil [extracellular space] ⇌ 5,6-Dihydro-5-fluorouracil [cytosol]. 5,6-Dihydro 5-Fluoro Uracil Transport via Faciliated Diffusion, encoded by 1121308.3.311.peg.
- glycolaldehyde [extracellular space] ⇌ glycolaldehyde [cytosol]. Glycoaldehydye reversible transport, no gene assigned.
- proton [extracellular space] + Indole-3-propionate [extracellular space] ⇌ proton [cytosol] + Indole-3-propionate [cytosol]. Indole-3-propionate transport via proton symport reversible, no gene assigned.
- Inosine [extracellular space] ⇌ Inosine [cytosol]. Transport of Inosine (Diffusion), no gene assigned.
- proton [extracellular space] + Inosine [extracellular space] ⇌ proton [cytosol] + Inosine [cytosol]. Inosine Transport in via Proton Symport, Reversible, encoded by 411902.9.peg.3010.
- proton [extracellular space] + Neoprontosil [extracellular space] ⇌ proton [cytosol] + Neoprontosil [cytosol]. Neoprontosil transport via proton symport, no gene assigned.
- proton [extracellular space] + Olsalazine [extracellular space] ⇌ proton [cytosol] + Olsalazine [cytosol]. Olsalazine transport via proton symport, no gene assigned.
- proton [extracellular space] + phenylacetate [extracellular space] ⇌ proton [cytosol] + phenylacetate [cytosol]. phenylacetate transport in via proton symporter, no gene assigned.
- proton [extracellular space] + keto-phenylpyruvate [extracellular space] ⇌ proton [cytosol] + keto-phenylpyruvate [cytosol]. Phenylpyruvate transport in via proton symport reversible, no gene assigned.
- ATP [cytosol] + Water [cytosol] + Pyridoxamine [extracellular space] → ADP [cytosol] + proton [cytosol] + hydrogenphosphate [cytosol] + Pyridoxamine [cytosol]. Pyridoxamine transport via ECF transporter, no gene assigned.
- proton [extracellular space] + Riboflavin [extracellular space] → proton [cytosol] + Riboflavin [cytosol]. riboflavin transport in via proton symport, encoded by M018_RS0111005.
- proton [extracellular space] + Sulfanilamide [extracellular space] ⇌ proton [cytosol] + Sulfanilamide [cytosol]. Sulfanilamide transport via proton symport, no gene assigned.
- proton [extracellular space] + Sulfasalazine [extracellular space] ⇌ proton [cytosol] + Sulfasalazine [cytosol]. Sulfasalazine transport via proton symport, no gene assigned.
- proton [extracellular space] + Sulfapyridine [extracellular space] ⇌ proton [cytosol] + Sulfapyridine [cytosol]. Sulfapyridine transport via proton symport, no gene assigned.
- proton [extracellular space] + 1,2,4-Triaminobenzene [extracellular space] ⇌ proton [cytosol] + 1,2,4-Triaminobenzene [cytosol]. 1 2 4-Triaminobenzene transport via proton symport, no gene assigned.
- proton [extracellular space] + trimethylamine [extracellular space] ⇌ proton [cytosol] + trimethylamine [cytosol]. Trimethylamine transport via proton symport, reversible, no gene assigned.
- Butyrate [extracellular space] + proton [extracellular space] → Butyrate [cytosol] + proton [cytosol]. Butyrate transport via proton symport, no gene assigned.
- proton [extracellular space] + 2-deoxyadenosine [extracellular space] ⇌ 2-deoxyadenosine [cytosol] + proton [cytosol]. deoxyadenosine transport in via proton symport reversible, encoded by 411902.9.peg.3010.
- proton [extracellular space] + Deoxycytidine [extracellular space] ⇌ Deoxycytidine [cytosol] + proton [cytosol]. deoxycytidine transport in via proton symport reversible, encoded by 411902.9.peg.3010.
- proton [extracellular space] + Deoxyguanosine [extracellular space] → Deoxyguanosine [cytosol] + proton [cytosol]. deoxyguanosine transport in via proton symport, encoded by 411902.9.peg.3010.
- proton [extracellular space] + Deoxyinosine [extracellular space] → proton [cytosol] + Deoxyinosine [cytosol]. deoxyinosine transport in via proton symport, encoded by 411902.9.peg.3010.
- proton [extracellular space] + Deoxyuridine [extracellular space] → Deoxyuridine [cytosol] + proton [cytosol]. deoxyuridine transport in via proton symport, encoded by 411902.9.peg.3010.
- ATP [cytosol] + L-glutamate [extracellular space] + Water [cytosol] → ADP [cytosol] + L-glutamate [cytosol] + proton [cytosol] + hydrogenphosphate [cytosol]. L-glutamate transport via ABC system (EC 3.6.3.21), encoded by 411902.9.peg.1135.
- proton [extracellular space] + 4-Amino-5-hydroxymethyl-2-methylpyrimidine [extracellular space] → 4-Amino-5-hydroxymethyl-2-methylpyrimidine [cytosol] + proton [cytosol]. Hydroxymethylpyrimidine transport via proton symporter, encoded by 411902.9.2558.peg.
- Hypoxanthine [extracellular space] → Hypoxanthine [cytosol]. Hypoxanthine transport irreversible, encoded by 411902.9.peg.1303 or 411902.9.peg.1390 or 411902.9.peg.2950 or 411902.9.peg.3183 or 411902.9.peg.5816.
- proton [extracellular space] + Thymidine [extracellular space] ⇌ proton [cytosol] + Thymidine [cytosol]. Thymidine Transport in via Proton Symport Reversible, encoded by 411902.9.peg.3010.
- proton [extracellular space] + Uridine [extracellular space] ⇌ proton [cytosol] + Uridine [cytosol]. Uridine Transport in via Proton Symport Reversible, encoded by 411902.9.peg.3010.
- ATP [cytosol] + Water [cytosol] + meso-2,6-Diaminoheptanedioate [extracellular space] → meso-2,6-Diaminoheptanedioate [cytosol] + ADP [cytosol] + proton [cytosol] + hydrogenphosphate [cytosol]. M-diaminopimelic acid ABC transport, no gene assigned.
- proton [extracellular space] + D-Glutamate [extracellular space] ⇌ D-Glutamate [cytosol] + proton [cytosol]. D-glutamate transport in via proton symport, no gene assigned.
- proton [cytosol] + D-Mannose [cytosol] + D-Glutamate [extracellular space] ⇌ D-Glutamate [cytosol] + proton [extracellular space] + D-Mannose [extracellular space]. glucose/mannose:H+ permease, encoded by Bacillus_subtilis_B_1__.RAST.CDS.3245.
- ATP [cytosol] + Water [cytosol] + D-Mannose [extracellular space] → ADP [cytosol] + proton [cytosol] + hydrogenphosphate [cytosol] + D-Mannose [cytosol]. mannose transport via ABC transporter, no gene assigned.
- proton [extracellular space] + D-Mannose [extracellular space] ⇌ proton [cytosol] + D-Mannose [cytosol]. D-mannose transport in via proton symport reversible, encoded by Bacillus_subtilis_B_1__.RAST.CDS.3245.
- D-Mannose [extracellular space] + Phosphoenolpyruvate [cytosol] → D-Mannose 6-phosphate [cytosol] + Pyruvate [cytosol]. D-mannose transport via PEP:Pyr PTS, encoded by Bacillus_subtilis_B_1__.RAST.CDS.3644 and Bacillus_subtilis_B_1__.RAST.CDS.2056 and unknown gene and Bacillus_subtilis_B_1__.RAST.CDS.3644 and Bacillus_subtilis_B_1__.RAST.CDS.3644.
- 1,2-Diacyl-sn-glycerol (dioctadecanoyl, n-C18:0) [extracellular space] → 1,2-Diacyl-sn-glycerol (dioctadecanoyl, n-C18:0) [cytosol]. 1,2 diacylglycerol transport (extracellular to cytoplasm, n-C18:0), no gene assigned.
- 3-methyl-2-oxopentanoate [extracellular space] + proton [extracellular space] ⇌ 3-methyl-2-oxopentanoate [cytosol] + proton [cytosol]. 3-Methyl-2-oxopentanoate transport via proton symport reversible, no gene assigned.
- ATP [cytosol] + Water [cytosol] + Pyridoxal [extracellular space] → ADP [cytosol] + proton [cytosol] + hydrogenphosphate [cytosol] + Pyridoxal [cytosol]. Pyridoxal transport via ECF transporter, no gene assigned.
- ATP [cytosol] + Water [cytosol] + Ubiquinone-8 [extracellular space] → ADP [cytosol] + proton [cytosol] + hydrogenphosphate [cytosol] + Ubiquinone-8 [cytosol]. Ubiquinone-8 uptake via ABC transporter, no gene assigned.
- proton [extracellular space] + Ursodiol [extracellular space] ⇌ proton [cytosol] + Ursodiol [cytosol]. Bile acid transport, ursodeoxycholate, encoded by 553973.6.2109.peg.
- proton [extracellular space] + 3alpha,12alpha-Dihydroxy-7-oxo-5beta-cholanate [extracellular space] ⇌ proton [cytosol] + 3alpha,12alpha-Dihydroxy-7-oxo-5beta-cholanate [cytosol]. Bile acid transport, 7-Dehydrocholate, encoded by 553973.6.2109.peg.
- ATP [cytosol] + Water [cytosol] + N-acetylneuraminate [extracellular space] → ADP [cytosol] + proton [cytosol] + hydrogenphosphate [cytosol] + N-acetylneuraminate [cytosol]. N-acetylneuraminic acid uptake via ABC transporter, no gene assigned.
- proton [extracellular space] + Citrate-Mg [extracellular space] → proton [cytosol] + Citrate-Mg [cytosol]. citrate-Mg transport in via proton symport, encoded by g.215864.CDS.3491.
- Glutarate [extracellular space] + proton [extracellular space] ⇌ Glutarate [cytosol] + proton [cytosol]. Glutarate transport via proton symport, reversible, no gene assigned.
- ATP [cytosol] + Water [cytosol] + Levanbiose [extracellular space] → ADP [cytosol] + proton [cytosol] + hydrogenphosphate [cytosol] + Levanbiose [cytosol]. levanbiose transport, no gene assigned.
- proton [extracellular space] + Acetoacetate [extracellular space] ⇌ Acetoacetate [cytosol] + proton [cytosol]. Acetoacetate Transport via Proton Symport, encoded by BQ2674_RS01640 or BQ2674_RS00230.
- ATP [cytosol] + Water [cytosol] + D-Alanyl-D-alanine [extracellular space] → ADP [cytosol] + D-Alanyl-D-alanine [cytosol] + proton [cytosol] + hydrogenphosphate [cytosol]. D-alanyl-D-alanine (DalaDala) transport via ABC system, encoded by BQ2674_RS00270 or BQ2674_RS00265.
- proton [extracellular space] + AMP [extracellular space] → AMP [cytosol] + proton [cytosol]. AMP transport in via proton symport, irreversible, no gene assigned.
- proton [extracellular space] + D-gluconate [extracellular space] ⇌ proton [cytosol] + D-gluconate [cytosol]. D-gluconate transport via proton symport, reversible, encoded by BQ2674_RS04420.
- proton [extracellular space] + Guanosine [extracellular space] → Guanosine [cytosol] + proton [cytosol]. guanosine transport in via proton symport, no gene assigned.
- proton [extracellular space] + Guanosine [extracellular space] ⇌ Guanosine [cytosol] + proton [cytosol]. Guanosine Transport in via Proton Symport Reversible, no gene assigned.
- proton + Nicotinamide adenine dinucleotide - reduced + 2 Nitric oxide ⇌ Water + Nicotinamide adenine dinucleotide + Nitrous oxide in the cytosol. NADH:flavorubredoxin oxidoreductase, reversible (EC 1.7.99.7), encoded by BQ2674_RS06240.
- ATP [cytosol] + Water [cytosol] + D-tagatose [extracellular space] → ADP [cytosol] + proton [cytosol] + hydrogenphosphate [cytosol] + D-tagatose [cytosol]. D-Tagatose transport via ABC system, no gene assigned.
- D-Glucosamine [extracellular space] + proton [extracellular space] ⇌ proton [cytosol] + D-Glucosamine [cytosol]. glucosamine transport (proton symport), no gene assigned.
- ATP [cytosol] + L-cysteine [extracellular space] + Water [cytosol] → ADP [cytosol] + L-cysteine [cytosol] + proton [cytosol] + hydrogenphosphate [cytosol]. L-cysteine transport via ABC system (EC 3.6.3.21), encoded by 470146.3.701_19.peg.
- proton [extracellular space] + Indole [extracellular space] ⇌ proton [cytosol] + Indole [cytosol]. Indole transport via proton symport, reversible, no gene assigned.
- 3 proton [extracellular space] + L-aspartate [extracellular space] → L-aspartate [cytosol] + 3 proton [cytosol]. L-asparate transport via proton symport (3 H), encoded by unknown gene and HMPREF0276_RS07020.
- 1-hydroxy S-ibuprofen-glucuronide [extracellular space] → 1-hydroxy S-ibuprofen-glucuronide [cytosol]. Transport of D-Glucuronate (in),1-hydroxy S-ibuprofen-glucuronide, encoded by 1091045.3.923_58.peg.
- 1-hydroxy S-ibuprofen [cytosol] → 1-hydroxy S-ibuprofen [extracellular space]. beta-glucuronidase reaction product export,1-hydroxy S-ibuprofen, no gene assigned.
- 1-OH-midazolam-glucuronide [extracellular space] → 1-OH-midazolam-glucuronide [cytosol]. transport of D-Glucuronate 1-OH-midazolam-glucuronide, encoded by 1091045.3.923_58.peg.
- 1-OH-midazolam [cytosol] → 1-OH-midazolam [extracellular space]. beta-glucuronidase reaction product export 1-OH-midazolam, no gene assigned.
- 2-hydroxy-atorvastatin-acyl-glucuronide [extracellular space] → 2-hydroxy-atorvastatin-acyl-glucuronide [cytosol]. transport of D-Glucuronate 2-hydroxy-atorvastatin-acyl-glucuronide, encoded by 1091045.3.923_58.peg.
- 2-hydroxy-atorvastatin-acid / ortho-hydroxy-atorvastatin acid [cytosol] → 2-hydroxy-atorvastatin-acid / ortho-hydroxy-atorvastatin acid [extracellular space]. beta-glucuronidase reaction product export 2-hydroxy-atorvastatin-acid / ortho-hydroxy-atorvastatin acid, no gene assigned.
- 2-hydroxy-atorvastatin-lactone-glucuronide [extracellular space] → 2-hydroxy-atorvastatin-lactone-glucuronide [cytosol]. transport of D-Glucuronate 2-hydroxy-atorvastatin-lactone-glucuronide, encoded by 1091045.3.923_58.peg.
- 2-hydroxy-atorvastatin-lactone / ortho-hydroxy-atorvastatin lactone [cytosol] → 2-hydroxy-atorvastatin-lactone / ortho-hydroxy-atorvastatin lactone [extracellular space]. beta-glucuronidase reaction product export 2-hydroxy-atorvastatin-lactone / ortho-hydroxy-atorvastatin lactone, no gene assigned.
- 2-hydroxy S-ibuprofen-glucuronide [extracellular space] → 2-hydroxy S-ibuprofen-glucuronide [cytosol]. Transport of D-Glucuronate (in),2-hydroxy S-ibuprofen-glucuronide, encoded by 1091045.3.923_58.peg.
- 2-hydroxy-S-ibuprofen [cytosol] → 2-hydroxy-S-ibuprofen [extracellular space]. beta-glucuronidase reaction product export,2-hydroxy-S-ibuprofen, no gene assigned.
- proton [extracellular space] + 2-Hydroxyphenylacetate [extracellular space] ⇌ proton [cytosol] + 2-Hydroxyphenylacetate [cytosol]. 2-Hydroxyphenylacetate transport in via proton symport reversible, no gene assigned.
- 2-Hydroxy Carbamazepine Glucuronide [extracellular space] → 2-Hydroxy Carbamazepine Glucuronide [cytosol]. transport of D-Glucuronate 2-Hydroxy Carbamazepine Glucuronide, encoded by 1091045.3.923_58.peg.
- 2-Hydroxycarbamazepine [cytosol] → 2-Hydroxycarbamazepine [extracellular space]. beta-glucuronidase reaction product export 2-Hydroxycarbamazepine, no gene assigned.
- 2-Hydroxymetronidazole Glucuronide [extracellular space] → 2-Hydroxymetronidazole Glucuronide [cytosol]. transport of D-Glucuronate 2-Hydroxymetronidazole Glucuronide, encoded by 1091045.3.923_58.peg.
- 2-Hydroxymetronidazole [cytosol] → 2-Hydroxymetronidazole [extracellular space]. beta-glucuronidase reaction product export 2-Hydroxymetronidazole, no gene assigned.
- 3-hydroxy S-ibuprofen-glucuronide [extracellular space] → 3-hydroxy S-ibuprofen-glucuronide [cytosol]. Transport of D-Glucuronate (in),3-hydroxy S-ibuprofen-glucuronide, encoded by 1091045.3.923_58.peg.
- 3-hydroxy S-ibuprofen [cytosol] → 3-hydroxy S-ibuprofen [extracellular space]. beta-glucuronidase reaction product export,3-hydroxy S-ibuprofen, no gene assigned.
- 3-methoxy-acetaminophen [cytosol] → 3-methoxy-acetaminophen [extracellular space]. beta-glucuronidase reaction product export 3-methoxy-acetaminophen, no gene assigned.
- 3-Hydroxy Carbamazepine Glucuronide [extracellular space] → 3-Hydroxy Carbamazepine Glucuronide [cytosol]. transport of D-Glucuronate 3-Hydroxy Carbamazepine Glucuronide, encoded by 1091045.3.923_58.peg.
- 3-Hydroxycarbamazepine [cytosol] → 3-Hydroxycarbamazepine [extracellular space]. beta-glucuronidase reaction product export 3-Hydroxycarbamazepine, no gene assigned.
- 3-Hydroxydesloratadine Glucuronide [extracellular space] → 3-Hydroxydesloratadine Glucuronide [cytosol]. transport of D-Glucuronate 3-Hydroxydesloratadine Glucuronide, encoded by 1091045.3.923_58.peg.
- 3-Hydroxydesloratadine [cytosol] → 3-Hydroxydesloratadine [extracellular space]. beta-glucuronidase reaction product export 3-Hydroxydesloratadine, no gene assigned.
- 3-Hydroxy N-Desethylamiodarone Glucuronide (3-Hydroxy_MDEA_Glc) (M15) [extracellular space] → 3-Hydroxy N-Desethylamiodarone Glucuronide (3-Hydroxy_MDEA_Glc) (M15) [cytosol]. transport of D-Glucuronate 3-Hydroxy N-Desethylamiodarone Glucuronide (3-Hydroxy_MDEA_Glc) (M15), encoded by 1091045.3.923_58.peg.
- 3-Hydroxy N-Desethylamiodarone (3-Hydroxy_MDEA) (M8) [cytosol] → 3-Hydroxy N-Desethylamiodarone (3-Hydroxy_MDEA) (M8) [extracellular space]. beta-glucuronidase reaction product export 3-Hydroxy N-Desethylamiodarone (3-Hydroxy_MDEA) (M8), no gene assigned.
- 3-Hydroxymorphinan O-Glucuronide [extracellular space] → 3-Hydroxymorphinan O-Glucuronide [cytosol]. transport of D-Glucuronate 3-Hydroxymorphinan O-Glucuronide, encoded by 1091045.3.923_58.peg.
- 3-Hydroxymorphinan [cytosol] → 3-Hydroxymorphinan [extracellular space]. beta-glucuronidase reaction product export 3-Hydroxymorphinan, no gene assigned.
- 4-Dehydroxytempol 1-O-Glucuronide [extracellular space] → 4-Dehydroxytempol 1-O-Glucuronide [cytosol]. transport of D-Glucuronate 4-Dehydroxytempol 1-O-Glucuronide, encoded by 1091045.3.923_58.peg.
- 4-Dehydroxytempol [cytosol] → 4-Dehydroxytempol [extracellular space]. beta-glucuronidase reaction product export 4-Dehydroxytempol, no gene assigned.
- 4-OH-midazolam-glucuronide [extracellular space] → 4-OH-midazolam-glucuronide [cytosol]. transport of D-Glucuronate 4-OH-midazolam-glucuronide, encoded by 1091045.3.923_58.peg.
- 4-OH-midazolam [cytosol] → 4-OH-midazolam [extracellular space]. beta-glucuronidase reaction product export 4-OH-midazolam, no gene assigned.
- 4-Hydroxydiclofenac Glucuronide [extracellular space] → 4-Hydroxydiclofenac Glucuronide [cytosol]. transport of D-Glucuronate 4-Hydroxydiclofenac Glucuronide, encoded by 1091045.3.923_58.peg.
- 4-Hydroxydiclofenac [cytosol] → 4-Hydroxydiclofenac [extracellular space]. beta-glucuronidase reaction product export 4-Hydroxydiclofenac, no gene assigned.
- 4-Hydroxybenzyl Ketoprofen Glucuronide [extracellular space] → 4-Hydroxybenzyl Ketoprofen Glucuronide [cytosol]. transport of D-Glucuronate 4-Hydroxybenzyl Ketoprofen Glucuronide, encoded by 1091045.3.923_58.peg.
- 4-Hydroxybenzyl Ketoprofen [cytosol] → 4-Hydroxybenzyl Ketoprofen [extracellular space]. beta-glucuronidase reaction product export 4-Hydroxybenzyl Ketoprofen, no gene assigned.
- 4-Hydroxy Levamisole Glucuronide [extracellular space] → 4-Hydroxy Levamisole Glucuronide [cytosol]. transport of D-Glucuronate 4-Hydroxy Levamisole Glucuronide, encoded by 1091045.3.923_58.peg.
- 4-Hydroxy Levamisole (M1) [cytosol] → 4-Hydroxy Levamisole (M1) [extracellular space]. beta-glucuronidase reaction product export 4-Hydroxy Levamisole (M1), no gene assigned.
- 4-Hydroxymethamphetamine Glucuronide [extracellular space] → 4-Hydroxymethamphetamine Glucuronide [cytosol]. transport of D-Glucuronate 4-Hydroxymethamphetamine Glucuronide, encoded by 1091045.3.923_58.peg.
- 4-Hydroxymethamphetamine [cytosol] → 4-Hydroxymethamphetamine [extracellular space]. beta-glucuronidase reaction product export 4-Hydroxymethamphetamine, no gene assigned.
- 4-Hydroxypropranolol Glucuronide [extracellular space] → 4-Hydroxypropranolol Glucuronide [cytosol]. transport of D-Glucuronate 4-Hydroxypropranolol Glucuronide, encoded by 1091045.3.923_58.peg.
- 4-Hydroxypropanolol [cytosol] → 4-Hydroxypropanolol [extracellular space]. beta-glucuronidase reaction product export 4-Hydroxypropanolol, no gene assigned.
- 4-Hydroxy Triazolam Glucuronide [extracellular space] → 4-Hydroxy Triazolam Glucuronide [cytosol]. transport of D-Glucuronate 4-Hydroxy Triazolam Glucuronide, encoded by 1091045.3.923_58.peg.
- 4-Hydroxytriazolam [cytosol] → 4-Hydroxytriazolam [extracellular space]. beta-glucuronidase reaction product export 4-Hydroxytriazolam, no gene assigned.
- 4-Hydroxyvoriconazole Glucuronide [extracellular space] → 4-Hydroxyvoriconazole Glucuronide [cytosol]. transport of D-Glucuronate 4-Hydroxyvoriconazole Glucuronide, encoded by 1091045.3.923_58.peg.
- 4-Hydroxyvoriconazole [cytosol] → 4-Hydroxyvoriconazole [extracellular space]. beta-glucuronidase reaction product export 4-Hydroxyvoriconazole, no gene assigned.
- 5-hydroxy-fluvastatin-glucuronide [extracellular space] → 5-hydroxy-fluvastatin-glucuronide [cytosol]. transport of D-Glucuronate 5-hydroxy-fluvastatin-glucuronide, encoded by 1091045.3.923_58.peg.
- 5-hydroxy-fluvastatin [cytosol] → 5-hydroxy-fluvastatin [extracellular space]. beta-glucuronidase reaction product export 5-hydroxy-fluvastatin, no gene assigned.
- 5-Hydroxy-Sulfapyridine-O-Glucuronide [extracellular space] → 5-Hydroxy-Sulfapyridine-O-Glucuronide [cytosol]. transport of D-Glucuronate 5-Hydroxy-Sulfapyridine-O-Glucuronide, encoded by 1091045.3.923_58.peg.
- 5-Hydroxy-Sulfapyridine [cytosol] → 5-Hydroxy-Sulfapyridine [extracellular space]. beta-glucuronidase reaction product export 5-Hydroxy-Sulfapyridine, no gene assigned.
- 6-beta-OH-gliclazide-glucuronide [extracellular space] → 6-beta-OH-gliclazide-glucuronide [cytosol]. transport of D-Glucuronate 6-beta-OH-gliclazide-glucuronide, encoded by 1091045.3.923_58.peg.
- 6-beta-OH-gliclazide [cytosol] → 6-beta-OH-gliclazide [extracellular space]. beta-glucuronidase reaction product export 6-beta-OH-gliclazide, no gene assigned.
- 6-hydroxy-fluvastatin-glucuronide [extracellular space] → 6-hydroxy-fluvastatin-glucuronide [cytosol]. transport of D-Glucuronate 6-hydroxy-fluvastatin-glucuronide, encoded by 1091045.3.923_58.peg.
- 6-hydroxy-fluvastatin [cytosol] → 6-hydroxy-fluvastatin [extracellular space]. beta-glucuronidase reaction product export 6-hydroxy-fluvastatin, no gene assigned.
- 7-beta-OH-gliclazide-glucuronide [extracellular space] → 7-beta-OH-gliclazide-glucuronide [cytosol]. Transport of D-Glucuronate (in),7-beta-OH-gliclazide-glucuronide, encoded by 1091045.3.923_58.peg.
- 7-beta-OH-gliclazide [cytosol] → 7-beta-OH-gliclazide [extracellular space]. beta-glucuronidase reaction product export,7-beta-OH-gliclazide, no gene assigned.
- 7-hydroxy-Efavirenz Glucuronide [extracellular space] → 7-hydroxy-Efavirenz Glucuronide [cytosol]. transport of D-Glucuronate 7-hydroxy-Efavirenz Glucuronide, encoded by 1091045.3.923_58.peg.
- 7-hydroxy-Efavirenz [cytosol] → 7-hydroxy-Efavirenz [extracellular space]. beta-glucuronidase reaction product export 7-hydroxy-Efavirenz, no gene assigned.
- 8,14-Dihydroxyefavirenz Glucuronide [extracellular space] → 8,14-Dihydroxyefavirenz Glucuronide [cytosol]. transport of D-Glucuronate 8 14-Dihydroxyefavirenz Glucuronide, encoded by 1091045.3.923_58.peg.
- 8,14-Dihydroxyefavirenz [cytosol] → 8,14-Dihydroxyefavirenz [extracellular space]. beta-glucuronidase reaction product export 8 14-Dihydroxyefavirenz, no gene assigned.
- 8-hydroxy-Efavirenz Glucuronide [extracellular space] → 8-hydroxy-Efavirenz Glucuronide [cytosol]. transport of D-Glucuronate 8-hydroxy-Efavirenz Glucuronide, encoded by 1091045.3.923_58.peg.
- 8-hydroxy-Efavirenz [cytosol] → 8-hydroxy-Efavirenz [extracellular space]. beta-glucuronidase reaction product export 8-hydroxy-Efavirenz, no gene assigned.
- Acetaminophen glucuronide [extracellular space] → Acetaminophen glucuronide [cytosol]. transport of D-Glucuronate Acetaminophen glucuronide, encoded by 1091045.3.923_58.peg.
- Acetaminophen Glucuronide [extracellular space] → Acetaminophen Glucuronide [cytosol]. transport of D-Glucuronate Acetaminophen Glucuronide, encoded by 1091045.3.923_58.peg.
- acetaminophen/ paracetamol [cytosol] → acetaminophen/ paracetamol [extracellular space]. beta-glucuronidase reaction product export Acetaminophen, no gene assigned.
- Acetyl 4-Aminobenzoylglycine Glucuronide [extracellular space] → Acetyl 4-Aminobenzoylglycine Glucuronide [cytosol]. transport of D-Glucuronate Acetyl 4-Aminobenzoylglycine Glucuronide, encoded by 1091045.3.923_58.peg.
- Acetyl 4-Aminobenzoylglycine [cytosol] → Acetyl 4-Aminobenzoylglycine [extracellular space]. beta-glucuronidase reaction product export Acetyl 4-Aminobenzoylglycine, no gene assigned.
- 4-Hydroxyalprazolam Glucuronide [extracellular space] → 4-Hydroxyalprazolam Glucuronide [cytosol]. transport of D-Glucuronate 4-Hydroxyalprazolam Glucuronide, encoded by 1091045.3.923_58.peg.
- 4-Hydroxyalprazolam [cytosol] → 4-Hydroxyalprazolam [extracellular space]. beta-glucuronidase reaction product export 4-Hydroxyalprazolam, no gene assigned.
- Alpha-Hydroxyalprazolam Glucuronide [extracellular space] → Alpha-Hydroxyalprazolam Glucuronide [cytosol]. transport of D-Glucuronate Alpha-Hydroxyalprazolam Glucuronide, encoded by 1091045.3.923_58.peg.
- Alpha-Hydroxyalprazolam [cytosol] → Alpha-Hydroxyalprazolam [extracellular space]. beta-glucuronidase reaction product export Alpha-Hydroxyalprazolam, no gene assigned.
- Desmethylalfentanil Glucuronide (AM14 Glucuronide) [extracellular space] → Desmethylalfentanil Glucuronide (AM14 Glucuronide) [cytosol]. transport of D-Glucuronate Desmethylalfentanil Glucuronide (AM14 Glucuronide), encoded by 1091045.3.923_58.peg.
- Desmethylalfentanil (AM14) [cytosol] → Desmethylalfentanil (AM14) [extracellular space]. beta-glucuronidase reaction product export Desmethylalfentanil (AM14), no gene assigned.
- AM1c (cyclosporine) [cytosol] → AM1c (cyclosporine) [extracellular space]. beta-glucuronidase reaction product export AM1c (cyclosporine), no gene assigned.
- AM1c-glucuronide (cyclosporine) [extracellular space] → AM1c-glucuronide (cyclosporine) [cytosol]. transport of D-Glucuronate AM1c-glucuronide (cyclosporine), encoded by 1091045.3.923_58.peg.
- N-(4-Hydroxyphenyl)Propanamide Glucuronide (AM5 Glucuronide) [extracellular space] → N-(4-Hydroxyphenyl)Propanamide Glucuronide (AM5 Glucuronide) [cytosol]. transport of D-Glucuronate N-(4-Hydroxyphenyl)Propanamide Glucuronide (AM5 Glucuronide), encoded by 1091045.3.923_58.peg.
- N-(4-Hydroxyphenyl)Propanamide (AM5) [cytosol] → N-(4-Hydroxyphenyl)Propanamide (AM5) [extracellular space]. beta-glucuronidase reaction product export N-(4-Hydroxyphenyl)Propanamide (AM5), no gene assigned.
- Desmethylnoralfentanil Glucuronide (AM6 Glucuronide) [extracellular space] → Desmethylnoralfentanil Glucuronide (AM6 Glucuronide) [cytosol]. transport of D-Glucuronate Desmethylnoralfentanil Glucuronide (AM6 Glucuronide), encoded by 1091045.3.923_58.peg.
- Desmethylnoralfentanil (AM6) [cytosol] → Desmethylnoralfentanil (AM6) [extracellular space]. beta-glucuronidase reaction product export Desmethylnoralfentanil (AM6), no gene assigned.
- Carboxylamiodarone Glucuronide (M19) [extracellular space] → Carboxylamiodarone Glucuronide (M19) [cytosol]. transport of D-Glucuronate Carboxylamiodarone Glucuronide (M19), encoded by 1091045.3.923_58.peg.
- Carboxylamiodarone (M12) [cytosol] → Carboxylamiodarone (M12) [extracellular space]. beta-glucuronidase reaction product export Carboxylamiodarone (M12), no gene assigned.
- Amiodarone Glucuronide (M16) [extracellular space] → Amiodarone Glucuronide (M16) [cytosol]. transport of D-Glucuronate Amiodarone Glucuronide (M16), encoded by 1091045.3.923_58.peg.
- Amiodarone [cytosol] → Amiodarone [extracellular space]. beta-glucuronidase reaction product export Amiodarone, no gene assigned.
- Amantadine M6 Glucuronide [extracellular space] → Amantadine M6 Glucuronide [cytosol]. transport of D-Glucuronate Amantadine M6 Glucuronide, encoded by 1091045.3.923_58.peg.
- Oxidation Product Of M3 M6 [cytosol] → Oxidation Product Of M3 M6 [extracellular space]. beta-glucuronidase reaction product export Oxidation Product Of M3 M6, no gene assigned.
- 4-Aminobenzoylglycine Glucuronide [extracellular space] → 4-Aminobenzoylglycine Glucuronide [cytosol]. transport of D-Glucuronate 4-Aminobenzoylglycine Glucuronide, encoded by 1091045.3.923_58.peg.
- 4-Aminobenzoylglycine [cytosol] → 4-Aminobenzoylglycine [extracellular space]. beta-glucuronidase reaction product export 4-Aminobenzoylglycine, no gene assigned.
- ATP [cytosol] + Water [cytosol] + D-Arabinose [extracellular space] → ADP [cytosol] + proton [cytosol] + hydrogenphosphate [cytosol] + D-Arabinose [cytosol]. L-arabinose transport via ABC system, no gene assigned.
- atorvastatin-acid [cytosol] → atorvastatin-acid [extracellular space]. beta-glucuronidase reaction product export atorvastatin-acid, no gene assigned.
- atorvastatin-acyl-glucuronide / G2 [extracellular space] → atorvastatin-acyl-glucuronide / G2 [cytosol]. transport of D-Glucuronate atorvastatin-acyl-glucuronide / G2, encoded by 1091045.3.923_58.peg.
- atorvastatin-ether-glucuronide -G1 [extracellular space] → atorvastatin-ether-glucuronide -G1 [cytosol]. transport of D-Glucuronate atorvastatin-ether-glucuronide -G1, encoded by 1091045.3.923_58.peg.
- atorvastatin-lactone-ether-glucuronide / G3 [extracellular space] → atorvastatin-lactone-ether-glucuronide / G3 [cytosol]. transport of D-Glucuronate atorvastatin-lactone-ether-glucuronide / G3, encoded by 1091045.3.923_58.peg.
- atorvastatin-lactone [cytosol] → atorvastatin-lactone [extracellular space]. beta-glucuronidase reaction product export atorvastatin-lactone, no gene assigned.
- Bis-(P-Hydroxy-Phenyl)-Pyridyl-2-Methane Glucuronide [extracellular space] → Bis-(P-Hydroxy-Phenyl)-Pyridyl-2-Methane Glucuronide [cytosol]. transport of D-Glucuronate Bis-(P-Hydroxy-Phenyl)-Pyridyl-2-Methane Glucuronide, encoded by 1091045.3.923_58.peg.
- (Bis-(P-Hydroxyphenyl)-Pyridyl-2-Methane [cytosol] → (Bis-(P-Hydroxyphenyl)-Pyridyl-2-Methane [extracellular space]. beta-glucuronidase reaction product export (Bis-(P-Hydroxyphenyl)-Pyridyl-2-Methane, no gene assigned.
- BILR 355 [cytosol] → BILR 355 [extracellular space]. beta-glucuronidase reaction product export BILR 355, no gene assigned.
- BILR M10 [extracellular space] → BILR M10 [cytosol]. transport of D-Glucuronate BILR M10, encoded by 1091045.3.923_58.peg.
- BILR M12 [extracellular space] → BILR M12 [cytosol]. transport of D-Glucuronate BILR M12, encoded by 1091045.3.923_58.peg.
- BILR M14 [cytosol] → BILR M14 [extracellular space]. beta-glucuronidase reaction product export BILR M14, no gene assigned.
- BILR M15 [extracellular space] → BILR M15 [cytosol]. transport of D-Glucuronate BILR M15, encoded by 1091045.3.923_58.peg.
- BILR M16 [extracellular space] → BILR M16 [cytosol]. transport of D-Glucuronate BILR M16, encoded by 1091045.3.923_58.peg.
- BILR M7 [cytosol] → BILR M7 [extracellular space]. beta-glucuronidase reaction product export BILR M7, no gene assigned.
- Bosentan Glucuronide [extracellular space] → Bosentan Glucuronide [cytosol]. transport of D-Glucuronate Bosentan Glucuronide, encoded by 1091045.3.923_58.peg.
- Bosentan [cytosol] → Bosentan [extracellular space]. beta-glucuronidase reaction product export Bosentan, no gene assigned.
- Benzoic Acid Glucuronide [extracellular space] → Benzoic Acid Glucuronide [cytosol]. transport of D-Glucuronate Benzoic acid glucuronide, encoded by 1091045.3.923_58.peg.
- S-carboxy ibuprofen glucuronide [extracellular space] → S-carboxy ibuprofen glucuronide [cytosol]. Transport of D-Glucuronate (in),S-carboxy ibuprofen glucuronide, encoded by 1091045.3.923_58.peg.